One subsystem of KBase model GCF_000196615.1, a genome-scale metabolic model of Erwinia billingiae Eb661: 7 reactions and 6 genes.
The model file names no subsystems; reactions are grouped by the subsystem or pathway that their identifiers have in BiGG, VMH, KEGG or MetaCyc, so a group may be only a fragment of its pathway.

- H2O + Bactoprenyl diphosphate -> Phosphate + 2 H+ + Undecaprenylphosphate in the cytosol. Undecaprenyl-diphosphate phosphohydrolase (EC 3.6.1.27), encoded by EBC_RS06055 and bacA [EBC_RS21075].
- Undecaprenylphosphate + UDPMurAc(oyl-L-Ala-D-gamma-Glu-L-Lys-D-Ala-D-Ala) <-> UMP + MurAc(oyl-L-Ala-D-gamma-Glu-L-Lys-D-Ala-D-Ala)-diphospho- undecaprenol in the cytosol. UDPMurAc(oyl-L-Ala-D-gamma-Glu-L-Lys-D-Ala-D-Ala):undecaprenyl-phosphate phospho-N-acetylmuramoyl-pentapeptide-transferase (EC 2.7.8.13), encoded by mraY [EBC_RS05220].
- Undecaprenylphosphate + UDP-N-acetylmuramoyl-L-alanyl-D-glutamyl-6-carboxy-L-lysyl-D-alanyl- D-alanine <-> UMP + Undecaprenyl-diphospho-N-acetylmuramoyl-L-alanyl-D-glutamyl-meso-2-6-diaminopimeloyl-D-alanyl-D-alanine in the cytosol. UDP-N-acetylmuramoyl-L-alanyl-gamma-D-glutamyl-meso-2,6-diaminopimeloyl-D-alanyl-D-alanine:undecaprenyl-phosphate phospho-N-acetylmuramoyl-pentapeptide-transferase (EC 2.7.8.13), encoded by mraY [EBC_RS05220].
- UDP-N-acetylglucosamine + Undecaprenyl-diphospho-N-acetylmuramoyl-L-alanyl-D-glutamyl-meso-2-6-diaminopimeloyl-D-alanyl-D-alanine <-> UDP + Undecaprenyl-diphospho-N-acetylmuramoyl--N-acetylglucosamine-L-ala-D-glu-meso-2-6-diaminopimeloyl-D-ala-D-ala in the cytosol. UDP-N-acetyl-D-glucosamine:undecaprenyl-diphospho-N-acetylmuramoyl-L-alanyl-gamma-D-glutamyl-meso-2,6-diaminopimeloyl-D-alanyl-D-alanine 4-beta-N-acetylglucosaminlytransferase (EC 2.4.1.227), encoded by murG [EBC_RS05235].
- ATP + NH3 + Undecaprenyl-diphospho-N-acetylmuramoyl--N-acetylglucosamine-L-ala-D-glu-meso-2-6-diaminopimeloyl-D-ala-D-ala -> ADP + Phosphate + H+ + Undecaprenyl-diphospho-N-acetylmuramoyl-(N-acetylglucosamine)-L-alanyl-D-glutaminyl-meso-2,6-diaminopimeloyl-D-alanyl-D-alanine in the cytosol. Undecaprenyl-diphospho-N-acetylmuramoyl-(N-acetylglucosamine)- (EC 6.3.1.2), encoded by glnT [EBC_RS10435] and glnA [EBC_RS01525].
- UDP-N-acetylglucosamine + MurAc(oyl-L-Ala-D-gamma-Glu-L-Lys-D-Ala-D-Ala)-diphospho- undecaprenol <-> UDP + Undecaprenyl-diphospho-N-acetylmuramoyl-(N-acetylglucosamine)-L-alanyl-gamma-D-glutamyl-L-lysyl-D-alanyl-D-alanine in the cytosol. UDP-N-acetyl-D-glucosamine:N-acetyl-alpha-D-muramyl(oyl-L-Ala-gamma-D-Glu-L-Lys-D-Ala-D-Ala)-diphosphoundecaprenol 4-beta-N-acetylglucosaminlytransferase (EC 2.4.1.227), encoded by murG [EBC_RS05235].
- ATP + NH3 + Undecaprenyl-diphospho-N-acetylmuramoyl-(N-acetylglucosamine)-L-alanyl-gamma-D-glutamyl-L-lysyl-D-alanyl-D-alanine -> ADP + Phosphate + H+ + Undecaprenyl-diphospho-N-acetylmuramoyl-(N-acetylglucosamine)-L-alanyl-D-isoglutaminyl-L-lysyl-D-alanyl-D-alanine in the cytosol. Undecaprenyl-diphospho-N-acetylmuramoyl-(N-acetylglucosamine)-L-alanyl-gamma-D-glutamyl-L-lysyl-D-alanyl-D-alanine:ammonia ligase (ADP-forming) (EC 6.3.5.-), encoded by glnT [EBC_RS10435] and glnA [EBC_RS01525].

Subsystem: Peptidoglycan biosynthesis